Lipopolysaccharide biosynthesis in Escherichia coli 2762100
Subsystem of AGORA2 Escherichia coli 2762100, a genome-scale metabolic model of Escherichia coli 2762100, version 2.01. It holds 30 reactions and 32 genes.

1. 3-deoxy-D-manno-octulosonic-acid 8-phosphate synthease, reversible (KDOPSr), EC 2.5.1.55
   D-Arabinose 5-phosphate + H2O + Phosphoenolpyruvate <-> 3-Deoxy-D-manno-octulosonate 8-phosphate + phosphate  (cytosol)
   Genes: EC2762100_RS18215

2. 3-deoxy-manno-octulosonate-8-phosphatase (KDOPP), EC 3.1.3.45
   H2O + 3-Deoxy-D-manno-octulosonate 8-phosphate -> 3-Deoxy-D-manno-2-octulosonate + phosphate  (cytosol)
   Genes: EC2762100_RS07330

3. 3-deoxy-manno-octulosonate cytidylyltransferase (KDOCT2), EC 2.7.7.38
   CTP + 3-Deoxy-D-manno-2-octulosonate -> CMP-3-deoxy-D-manno-octulosonate + Diphosphate  (cytosol)
   Genes: (WP_000011603.1 or EC2762100_RS19550) or (EC2762100_RS17195 or EC2762100_RS23180 or WP_001727345.1)

4. 3-deoxy-D-manno-octulosonic acid transferase (CDOSKT), EC 2.4.99.13
   CMP-3-deoxy-D-manno-octulosonate + KDO-lipid IV(A) <-> CMP + H+ + KDO(2)-lipid IV(A)  (cytosol)

5. Endotoxin Synthesis (lauroyl transferase) (EDTXS1), EC 2.3.1.-
   Dodecanoyl-ACP (n-C12:0ACP) + KDO(2)-lipid IV(A) -> acyl carrier protein + KDO(2)-lipid IV(A) with laurate  (cytosol)
   Genes: EC2762100_RS11755 or EC2762100_RS18905 or EC2762100_RS14980

6. Endotoxin Synthesis (myristoyl transferase) (EDTXS2), EC 2.3.1.-
   KDO(2)-lipid IV(A) with laurate + Myristoyl-ACP (n-C14:0ACP) -> acyl carrier protein + KDO(2)-lipid (A)  (cytosol)

7. heptosyltransferase I (LPS core synthesis) (HEPT1), EC 2.4.1.-
   ADP-L-glycero-D-manno-heptose + KDO(2)-lipid (A) -> ADP + H+ + heptosyl-kdo2-lipidA  (cytosol)
   Genes: EC2762100_RS05245

8. heptosyltransferase II (LPS core synthesis) (HEPT2), EC 2.4.1.-
   ADP-L-glycero-D-manno-heptose + heptosyl-kdo2-lipidA -> ADP + H+ + heptosyl-heptosyl-kdo2-lipidA  (cytosol)
   Genes: EC2762100_RS05250

9. LPS heptose kinase I (LPS core synthesis) (HEPK1), EC 2.7.1.166
   ATP + heptosyl-heptosyl-kdo2-lipidA -> ADP + H+ + phospho-heptosyl-heptosyl-kdo2-lipidA  (cytosol)
   Genes: EC2762100_RS05210

10. heptosyltransferase III (LPS core synthesis) (HEPT3), EC 2.4.1.-
   ADP-L-glycero-D-manno-heptose + phospho-heptosyl-heptosyl-kdo2-lipidA -> ADP + H+ + heptosyl-phospho-heptosyl-heptosyl-kdo2-lipidA  (cytosol)
   Genes: EC2762100_RS05200

11. LPS heptose kinase II (LPS core synthesis) (HEPK2), EC 2.7.1.167
   ATP + heptosyl-phospho-heptosyl-heptosyl-kdo2-lipidA -> ADP + H+ + phospho-heptosyl-phospho-heptosyl-heptosyl-kdo2-lipidA  (cytosol)
   Genes: EC2762100_RS05225

12. 3-deoxy-D-manno-octulosonic acid transferase III (LPS core biosynthesis) (MOAT3C), EC 2.4.99.12
   CMP-3-deoxy-D-manno-octulosonate + phospho-heptosyl-phospho-heptosyl-heptosyl-kdo2-lipidA -> CMP + H+ + kdo-phospho-heptosyl-phospho-heptosyl-heptosyl-kdo2-lipidA  (cytosol)

13. rhamnosyltransferase I (LPS core biosynthesis) (RHAT1), EC 2.4.1.-
   dTDP-L-rhamnose + kdo-phospho-heptosyl-phospho-heptosyl-heptosyl-kdo2-lipidA -> dTDP + H+ + inner core oligosaccharide lipid A (E coli)  (cytosol)

14. glucosyltransferase I (LPS core synthesis) (GLCTR1), EC 2.4.1.-
   inner core oligosaccharide lipid A (E coli) + UDPglucose -> glucosyl-inner core oligosaccharide lipid A + H+ + UDP  (cytosol)
   Genes: EC2762100_RS05205

15. galactosyltransferase I (LPS core synthesis) (GALT1), EC 2.4.1.-
   glucosyl-inner core oligosaccharide lipid A + UDPglucose -> galactosyl-glucosyl-inner core oligosaccharide lipid A + H+ + UDP  (cytosol)

16. glucosyltransferase II (LPS core synthesis) (GLCTR2), EC 2.4.1.-
   galactosyl-glucosyl-inner core oligosaccharide lipid A + UDPglucose -> glucosyl-galactosyl-glucosyl-inner core oligosaccharide lipid A + H+ + UDP  (cytosol)

17. glucosyltransferase III (LPS core synthesis) (GLCTR3), EC 2.4.1.-
   glucosyl-galactosyl-glucosyl-inner core oligosaccharide lipid A + UDPglucose -> glucosyl-glucosyl-galactosyl-glucosyl-inner core oligosaccharide lipid A + H+ + UDP  (cytosol)
   Genes: EC2762100_RS05230

18. heptosyltransferase IV (LPS core synthesis) (HEPT4), EC 2.4.1.56
   ADP-L-glycero-D-manno-heptose + glucosyl-glucosyl-galactosyl-glucosyl-inner core oligosaccharide lipid A -> ADP + core oligosaccharide lipid A + H+  (cytosol)

19. 3-deoxy-D-manno-octulosonic acid transferase (MOAT), EC 2.4.99.12
   CMP-3-deoxy-D-manno-octulosonate + 2,3,23-Tetrakis(beta-hydroxymyristoyl)-D-glucosaminyl-1,6-beta-D-glucosamine 1,4-bisphosphate -> CMP + H+ + KDO-lipid IV(A)  (cytosol)

20. sedoheptulose 7-phosphate isomerase (reversible) (S7PIr), EC 5.3.1.-
   Sedoheptulose 7-phosphate <-> D-Glycero-D-manno-heptose 7-phosphate  (cytosol)

21. D-glycero-D-manno-heptose 7-phosphate kinase (GMHEPK), EC 2.7.1.167, 2.7.7.70
   ATP + D-Glycero-D-manno-heptose 7-phosphate -> ADP + D-Glycero-D-manno-heptose 1,7-bisphosphate + H+  (cytosol)

22. D-glycero-D-manno-heptose 1,7-bisphosphate phosphatase (GMHEPPA), EC 3.1.3.82, 3.1.3.83
   D-Glycero-D-manno-heptose 1,7-bisphosphate + H2O -> D-Glycero-D-manno-heptose 1-phosphate + phosphate  (cytosol)
   Genes: EC2762100_RS23050 or WP_001299673.1

23. D-glycero-D-manno-hepose 1-phosphate adenyltransferase (GMHEPAT), EC 2.7.1.167, 2.7.7.70
   ATP + D-Glycero-D-manno-heptose 1-phosphate + H+ -> ADP-D-glycero-D-manno-heptose + Diphosphate  (cytosol)

24. ADP-D-glycero-D-manno-heptose epimerase (AGMHE), EC 5.1.3.20
   ADP-D-glycero-D-manno-heptose -> ADP-L-glycero-D-manno-heptose  (cytosol)
   Genes: EC2762100_RS05255 or WP_001736077.1

25. dTDP-4-dehydrorhamnose reductase, reversible (TDPDRRr), EC 1.1.1.133
   dTDP-4-dehydro-6-deoxy-L-mannose(2-) + H+ + NADPH <-> dTDP-L-rhamnose + NADP+  (cytosol)
   Genes: (EC2762100_RS08550 or EC2762100_RS13785) or (EC2762100_RS13785 or EC2762100_RS08550)

26. UDP-3-O-acetylglucosamine deacetylase (UHGADA), EC 3.5.1.108
   H2O + UDP-3-O-(3-hydroxytetradecanoyl)-N-acetylglucosamine -> Acetate + UDP-3-O-(3-hydroxytetradecanoyl)-D-glucosamine  (cytosol)
   Genes: EC2762100_RS23575 or WP_000595482.1

27. UDP-3-O-(3-hydroxymyristoyl)glucosamine acyltransferase (U23GAAT), EC 2.3.1.191
   (R)-3-Hydroxytetradecanoyl-[acyl-carrier protein] + UDP-3-O-(3-hydroxytetradecanoyl)-D-glucosamine -> acyl carrier protein + H+ + UDP-2,3-bis(3-hydroxytetradecanoyl)glucosamine  (cytosol)
   Genes: EC2762100_RS23160

28. Lipid A disaccaride synthase (LPADSS), EC 2.4.1.182
   2,3-Bis(3-hydroxytetradecanoyl)-beta-D-glucosaminyl 1-phosphate + UDP-2,3-bis(3-hydroxytetradecanoyl)glucosamine -> H+ + Lipid A Disaccharide + UDP  (cytosol)
   Genes: EC2762100_RS23145 or WP_000139654.1

29. Tetraacyldisaccharide 4kinase (TDSK), EC 2.7.1.130
   ATP + Lipid A Disaccharide -> ADP + H+ + 2,3,23-Tetrakis(beta-hydroxymyristoyl)-D-glucosaminyl-1,6-beta-D-glucosamine 1,4-bisphosphate  (cytosol)
   Genes: EC2762100_RS19565 or WP_000570539.1

30. UDP-sugar hydrolase (USHD), EC 3.6.1.45
   H2O + UDP-2,3-bis(3-hydroxytetradecanoyl)glucosamine -> 2 H+ + 2,3-Bis(3-hydroxytetradecanoyl)-beta-D-glucosaminyl 1-phosphate + UMP  (cytosol)
   Genes: EC2762100_RS21680 or WP_001727602.1